KBase model GCF_000196255.1: genome-scale metabolic model of Photobacterium profundum SS9

The model has 1346 reactions, 1162 metabolites and 1015 genes. Metabolites by compartment: cytosol 1045, extracellular space 117.
The model file names no subsystems; reactions are grouped by the subsystem or pathway that their identifiers have in BiGG, VMH, KEGG or MetaCyc, so a group may be only a fragment of its pathway.

Subsystems (reactions, genes):
- Reactions with no subsystem: 226, 213
- Exchange and demand reactions: 120, 0
- Glycerophospholipid metabolism: 105, 21
- Transport: 70, 79
- Purine metabolism: 69, 63
- Pyrimidine metabolism: 59, 44
- Transport, Inner Membrane: 37, 74
- Arginine and proline metabolism: 25, 25
- Porphyrin and chlorophyll metabolism: 25, 19
- Glycine, serine and threonine metabolism: 23, 33
- Glycolysis / Gluconeogenesis: 22, 31
- Fatty acid biosynthesis: 21, 15
- Valine, leucine and isoleucine degradation: 18, 15
- Phenylalanine, tyrosine and tryptophan biosynthesis: 18, 20
- Lipopolysaccharide biosynthesis: 18, 14
- Ubiquinone and other terpenoid-quinone biosynthesis: 18, 22
- Fatty acid elongation: 17, 10
- Alanine, aspartate and glutamate metabolism: 16, 27
- Cysteine and methionine metabolism: 15, 13
- Oxidative Phosphorylation: 15, 42
- Histidine metabolism: 15, 18
- Pentose phosphate pathway: 15, 20
- Folate biosynthesis: 13, 12
- Terpenoid backbone biosynthesis: 13, 10
- Nicotinate and nicotinamide metabolism: 13, 19
- Vitamin B6 metabolism: 12, 10
- Pantothenate and CoA biosynthesis: 12, 9
- Amino sugar and nucleotide sugar metabolism: 12, 15
- Propanoate metabolism: 12, 15
- Glyoxylate and dicarboxylate metabolism: 12, 19
- Pyruvate metabolism: 12, 25
- Citrate cycle (TCA cycle): 11, 10
- Pentose and glucuronate interconversions: 10, 10
- Lysine biosynthesis: 10, 7
- Lipopolysaccharide Biosynthesis / Recycling: 10, 0
- Riboflavin metabolism: 9, 8
- Valine, leucine and isoleucine biosynthesis: 9, 7
- Galactose metabolism: 9, 11
- Inorganic Ion Transport and Metabolism: 8, 19
- Starch and sucrose metabolism: 8, 6
- Alternate Carbon Metabolism: 8, 8
- One carbon pool by folate: 8, 5
- Peptidoglycan biosynthesis: 7, 4
- Thiamine metabolism: 7, 7
- Nitrogen metabolism: 7, 11
- Glutathione metabolism: 6, 13
- Cofactor and Prosthetic Group Biosynthesis: 6, 6
- Transport, extracellular: 6, 6
- Inositol phosphate metabolism: 6, 8
- Phenylalanine metabolism: 6, 10
- Streptomycin biosynthesis: 6, 2
- beta-Alanine metabolism: 5, 11
- Fatty Acid Degradation: 5, 11
- Sulfur metabolism: 4, 4
- Methane metabolism: 3, 4
- Transport, Vacuolar: 3, 8
- Lysine degradation: 3, 3
- D-Glutamine and D-glutamate metabolism: 3, 4
- Biotin metabolism: 3, 3
- Glycerolipid metabolism: 3, 9
- Cysteine Metabolism: 2, 4
- glycerol-3-phosphate to cytochrome bo oxidase electron transfer: 2, 3
- Lipid A-core biosynthesis (E. coli K-12): 2, 1
- Taurine and hypotaurine metabolism: 2, 3
- Fructose and mannose metabolism: 2, 2
- Transport, Outer Membrane Porin: 2, 2
- Carbon fixation in photosynthetic organisms: 2, 3
- superpathway of chorismate metabolism: 2, 1
- Citric Acid Cycle: 2, 8
- adenosylcobalamin biosynthesis II (aerobic): 2, 3
- D-Alanine metabolism: 2, 3
- aerobic respiration I (cytochrome c): 2, 10
- Benzoate degradation: 2, 2
- long-chain fatty acid activation: 2, 5
- Valine, leucine, and isoleucine metabolism: 2, 3
- Biosynthesis of siderophore group nonribosomal peptides: 1, 1
- S-adenosyl-L-methionine cycle I: 1, 1
- superpathway of (Kdo)2-lipid A biosynthesis: 1, 1
- (aminomethyl)phosphonate degradation: 1, 3
- Purine and Pyrimidine Biosynthesis: 1, 1
- poly(ribitol phosphate) wall teichoic acid biosynthesis I (B. subtilis): 1, 1
- Cyanoamino acid metabolism: 1, 1
- glycerol degradation I: 1, 1
- Teichoic acid biosynthesis: 1, 1
- superpathway of phospholipid biosynthesis I (bacteria): 1, 3
- Peptidoglycan Metabolism: 1, 1
- Tyrosine metabolism: 1, 1
- Lipoic acid metabolism: 1, 1
- superoxide radicals degradation: 1, 2
- Ascorbate and aldarate metabolism: 1, 1
- rubber biosynthesis: 1, 1
- Tryptophan metabolism: 1, 3
- Alanine and Aspartate Metabolism: 1, 1
- glycerol degradation V: 1, 3
- heterolactic fermentation: 1, 1
- ATP biosynthesis: 1, 12
- Carbohydrates and related molecules: 1, 1
- Butanoate metabolism: 1, 6
- superpathway of methylglyoxal degradation: 1, 2
- ophiobolin F biosynthesis: 1, 1
- enterobacterial common antigen biosynthesis: 1, 2
- Quinone Biosynthesis: 1, 1
- Selenocompound metabolism: 1, 2
- Phosphonate and phosphinate metabolism: 1, 1
- Methionine and cysteine metabolism: 1, 1
- Synthesis and degradation of ketone bodies: 1, 1
- L-valine degradation I: 1, 1
- Carbon fixation pathways in prokaryotes: 1, 8
- superpathway of cytosolic glycolysis (plants), pyruvate dehydrogenase and TCA cycle: 1, 2
- Channel-type facilitator: 1, 5
- Inositol Metabolism: 1, 2
- Nucleotide Metabolism: 1, 1
- Aminobenzoate degradation: 1, 2
- superpathway of histidine, purine, and pyrimidine biosynthesis: 1, 1
- Respiration: 1, 1
- sedoheptulose bisphosphate bypass: 1, 1
- superpathway of purine nucleotides de novo biosynthesis II: 1, 1
- pentose phosphate pathway (oxidative branch) I: 1, 1
- beta-alanine biosynthesis II: 1, 1
- Transport, periplasmatic: 1, 9
- Fatty acid activation: 1, 5
- L-lysine biosynthesis I: 1, 0
- Lipids: 1, 0
- Fatty acid synthesis: 1, 0

Biomass reaction GramNegativeBiomass auto biomass: 35.5403 H2O + 40.1102 ATP + 0.00309647 NAD + 0.00309647 NADP + 0.00309647 CoA + 0.00309647 FAD + 0.00309647 Pyridoxal phosphate + 0.00309647 S-Adenosyl-L-methionine + 0.219088 L-Glutamate + 0.00309647 Heme + 0.00309647 Mn2+ + 0.50987 Glycine + 0.00309647 Zn2+ + 0.427934 L-Alanine + 0.135407 GTP + 0.285438 L-Lysine + 0.200831 L-Aspartate + 0.00309647 GSH + 0.00309647 Sulfate + 0.246697 L-Arginine + 0.0841036 CTP + 0.219088 L-Glutamine + 0.179456 L-Serine + 0.00309647 TPP + 0.00309647 Cu2+ + 0.127801 L-Methionine + 0.0908319 UTP + 0.00309647 Ca2+ + 0.0472019 L-Tryptophan + 0.154519 L-Phenylalanine + 0.120677 L-Tyrosine + 0.0761465 L-Cysteine + 0.00309647 Tetrahydrofolate + 0.00309647 Cl- + 0.375389 L-Leucine + 0.0186817 dATP + 0.00309647 Putrescine + 0.0792636 L-Histidine + 0.184355 L-Proline + 0.200831 L-Asparagine + 0.00309647 Co2+ + 0.352233 L-Valine + 0.211073 L-Threonine + 0.00309647 Calomide + 0.00309647 10-Formyltetrahydrofolate + 0.00309647 K+ + 0.00309647 Riboflavin + 0.0133624 dGTP + 0.00309647 Mg + 0.00309647 Spermidine + 0.241799 L-Isoleucine + 0.00309647 5-Methyltetrahydrofolate + 0.0133624 dCTP + 0.0186817 TTP + 0.00309647 Siroheme + 0.0250106 Bactoprenyl diphosphate + 0.00309647 Fe2+ + 0.00309647 fe3 + 0.00309647 ACP + 0.00309647 2-Demethylmenaquinone 8 + 0.0250106 core oligosaccharide lipid A + 0.00309647 Menaquinone 8 + 0.010648 phosphatidylethanolamine dioctadecanoyl + 0.010648 Phosphatidylglycerol dioctadecanoyl + 0.00309647 Ubiquinone-8 + 0.0250106 Peptidoglycan polymer (n subunits) + 0.010648 Diisoheptadecanoylphosphatidylethanolamine + 0.010648 Dianteisoheptadecanoylphosphatidylethanolamine + 0.010648 Diisoheptadecanoylphosphatidylglycerol + 0.010648 Dianteisoheptadecanoylphosphatidylglycerol + 0.010648 Stearoylcardiolipin (B. subtilis) + 0.010648 Isoheptadecanoylcardiolipin (B. subtilis) + 0.010648 Anteisoheptadecanoylcardiolipin (B. subtilis) + Protein biosynthesis + DNA replication + RNA transcription => 40 ADP + 39.9969 Phosphate + 0.484606 PPi + 40 H+ + 0.00309647 Dimethylbenzimidazole + 0.00309647 Cobinamide + Biomass + 0.00309647 apo-ACP + 0.0250106 Peptidoglycan polymer (n-1 subunits)